Model Exported from COBRA Toolbox (emilpaulitz/PCM): MetaCyc:neoxanthin biosynthesis
Organism: an organism or community that the file does not name
6 reactions and 2 genes.

reaction | equation | compartment | EC | gene rule | PMID
R06948: violaxanthin-neoxanthin isomerase (epoxide-opening) | Violaxanthin + 0.44695 prot_standard -> neoxanthin | chloroplast | 5.3.99.9 | - | -
R06948_REV: violaxanthin-neoxanthin isomerase (epoxide-opening) (reversible) | neoxanthin + 0.44695 prot_standard -> Violaxanthin | chloroplast | 5.3.99.9 | - | -
R06949_EXP_1: rxn04758 | neoxanthin + 10.2201 prot_G01090 -> 9'-cis-Neoxanthin | chloroplast | 1.14.15.24 | ATIshikawa_4G33200 | -
R06949_REV_EXP_1: R06949 (reversible) | 9'-cis-Neoxanthin + 10.2201 prot_G01090 -> neoxanthin | chloroplast | 1.14.15.24 | ATIshikawa_4G33200 | -
R06949_EXP_2: rxn04758 | neoxanthin + 0.457422 prot_G01337 -> 9'-cis-Neoxanthin | chloroplast | 1.14.15.24 | ATIshikawa_5G51230 | -
R06949_REV_EXP_2: R06949 (reversible) | 9'-cis-Neoxanthin + 0.457422 prot_G01337 -> neoxanthin | chloroplast | 1.14.15.24 | ATIshikawa_5G51230 | -

Genes: ATIshikawa_4G33200, ATIshikawa_5G51230